Pathway: Quorum sensing - Bifidobacterium animalis subsp. lactis DSM 10140
KEGG pathway blt02024
Organism: Bifidobacterium animalis subsp. lactis DSM 10140 (Prokaryotes > Bacteria > Actinomycetota > Bifidobacterium)
Derived from the reference map by orthology, which does not show that the pathway is active here.
Class: Cellular Processes > Cellular community - prokaryotes

Interactions and regulation (reference wiring, genes placed by orthology)
* Key: -> activation, -| inhibition, => induced expression, =| repressed expression, --- binding, -+- dissociation, ..> indirect effect, -/- lost interaction, ... state change.
* Balat_0582 [luxS] is linked to R-THMF (relation type not given)

Genes
* Balat_0582: S-ribosylhomocysteinase [K07173; EC 4.4.1.21]
* Balat_0784: Anthranilate/para-aminobenzoate synthases component I [K01657; EC 4.1.3.27]
* Balat_1384: glycosyltransferase [K12990; EC 2.4.1.-]
* Balat_1391: glycosyl transferase, group 2 family protein [K12990; EC 2.4.1.-]
* Balat_1402: putative glycosyltransferase [K12990; EC 2.4.1.-]
* Balat_1403: glycosyl transferase family protein [K12990; EC 2.4.1.-]
* Balat_0337: phospho-2-dehydro-3-deoxyheptonate aldolase [K01626; EC 2.5.1.54]
* Balat_0339: 3-deoxy-D-arabino-heptulosonate 7-phosphate(DAHP) synthase [K01626; EC 2.5.1.54]
* Balat_0442: hypothetical protein [K20265]
* Balat_0136: branched-chain amino acid transport system substrate-binding protein [K01999]
* Balat_0175: branched-chain amino acid transport system substrate-binding protein [K01999]
* Balat_0132: branched-chain amino acid ABC-type transport system permease component [K01997]
* Balat_0133: branched-chain amino acid transport system permease protein [K01998]
* Balat_0134: branched-chain amino acid transport systemATP-binding protein [K01995]
* Balat_0135: ABC-type branched-chain amino acid transport systems ATPase component [K01996]
* long-chain-fatty-acid--CoA ligase (Balat_0678): long-chainacyl-CoA synthetase [K01897; EC 6.2.1.3]
* Balat_0771: long-chain-fatty acid CoA ligase [K01897; EC 6.2.1.3]
* Balat_1406: long-chain-fatty acid CoA ligase [K01897; EC 6.2.1.3]
* Balat_1358: transcriptional regulator [K10914]
* Balat_1450: secreted beta-mannosidase [K01218; EC 3.2.1.78]
* Balat_1145: ABC-type oligopeptide transport system periplasmic component [K15580]
* Balat_1286: ABC-type transpoter [K15580]
* Balat_1144: ABC-type dipeptide/oligopeptide/nickel transport systems permease component [K15581]
* Balat_1143: peptide ABC transporter permease [K15582]
* Balat_1142: dipeptide transport ATP-binding protein [K10823]
* Balat_0558: ABC-type dipeptide transport system periplasmic component [K02035]
* Balat_1464: ABC transporter solute-binding protein [K02035]
* Balat_0559: peptide ABC transporter permease [K02033]
* Balat_1195: ABC-type dipeptide/oligopeptide/nickel transport systems permease component [K02033]
* Balat_0560: peptide ABC transporter permease [K02034]
* Balat_1194: peptide ABC transporter permease [K02034]
* Balat_0561: peptide ABC transporter ATP-binding protein [K02031]
* Balat_1193: ABC-type peptide transport system ATPase component [K02031]
* Balat_0562: ABC-type oligopeptide transport system ATPase component [K02032]
* Balat_1628: Preprotein translocase subunit [K03217]
* secE (Balat_0308): preprotein translocase subunit SecE [K03073]
* Balat_0849: hypothetical protein [K03075]
* Balat_0402: preprotein translocase subunit SecY [K03076]
* Balat_0819: hypothetical protein [K03210]
* Balat_1110: preprotein translocase subunit SecA [K03070; EC 7.4.2.8]
* Balat_0189: FtsY signal recognition particle [K03110]
* Balat_0271: signal recognition particle protein [K03106; EC 3.6.5.4]
